AGORA2 Klebsiella pneumoniae subsp pneumoniae KPNIH11: Flavonoid, isoflavonoid, and polyphenol metabolism
Organism: Klebsiella pneumoniae subsp pneumoniae KPNIH11
24 reactions and 22 genes.
Reactions are grouped by the subsystem they have in other AGORA2 strains.

reaction | equation | compartment | EC | gene rule | PMID
S-Adenosyl-L-methionine:cytochrome-c-L-lysine N6-methyltransferase | Protein N6,N6-dimethyl-L-lysine + S-Adenosyl-L-methionine <=> Protein N6,N6,N6-trimethyl-L-lysine + S-Adenosyl-L-homocysteine | cytoplasm | - | KPNIH11_RS26850 | -
S-Adenosyl-L-methionine:calmodulin-L-lysine N6-methyltransferase | S-Adenosyl-L-methionine + Calmodulin L-lysine <=> S-Adenosyl-L-homocysteine + Calmodulin N6-methyl-L-lysine + H+ | cytoplasm | - | KPNIH11_RS26850 | -
S-adenosyl-L-methionine:16-methoxy-2,3-dihydro-3-hydroxytabersonine N-methyltransferase | 16-Methoxy-2,3-dihydro-3-hydroxytabersonine + S-Adenosyl-L-methionine <=> S-Adenosyl-L-homocysteine + Deacetoxyvindoline + H+ | cytoplasm | - | WP_002888841.1 or KPNIH11_RS09690 | -
S-Adenosyl-L-methionine:5,7,4-trihydroxyflavone 4-O-methyltransferase | S-Adenosyl-L-methionine + Apigenin <=> Acacetin + S-Adenosyl-L-homocysteine + H+ | cytoplasm | - | KPNIH11_RS08265 or WP_002907788.1 | -
2,7-dihydroxy-4-methoxyisoflavanone hydro-lyase | 2,7-Dihydroxy-4-methoxyisoflavanone <=> Formononetin + H2O | cytoplasm | - | WP_002894164.1 | -
hydroxycinnamoyl-CoA:anthocyanidin 3,5-diglucoside 5-O-glucoside-6-O-hydroxycinnamoyltransferase | Caffeoyl-CoA + Pelargonidin 3,5-di-beta-D-glucoside <=> CoA + H+ + Pelargonidin 3-glucoside 5-caffeoylglucoside | cytoplasm | - | KPNIH11_RS11320 | -
hydroxycinnamoyl-CoA:anthocyanidin 3,5-diglucoside 5-O-glucoside-6-O-hydroxycinnamoyltransferase | Caffeoyl-CoA + Delphinidin 3,5-diglucoside <=> CoA + Delphinidin 3-glucoside 5-caffoyl-glucoside + H+ | cytoplasm | - | KPNIH11_RS11320 | -
hydroxycinnamoyl-CoA:anthocyanidin 3,5-diglucoside 5-O-glucoside-6-O-hydroxycinnamoyltransferase | 4-coumaroyl-CoA(4-) + Pelargonidin 3,5-di-beta-D-glucoside <=> Pelargonidin 3-O-beta-D-glucoside 5-O-(6-coumaroyl-beta-D-glucoside) + CoA | cytoplasm | - | KPNIH11_RS11320 | -
hydroxycinnamoyl-CoA:anthocyanidin 3,5-diglucoside 5-O-glucoside-6-O-hydroxycinnamoyltransferase | 4-coumaroyl-CoA(4-) + Delphinidin 3,5-diglucoside <=> Delphinidin 3-O-beta-D-glucoside 5-O-(6-coumaroyl-beta-D-glucoside) + CoA | cytoplasm | - | KPNIH11_RS11320 | -
hydroxycinnamoyl-CoA:anthocyanidin 3,5-diglucoside 5-O-glucoside-6-O-hydroxycinnamoyltransferase | Caffeoyl-CoA + Cyanin <=> Cyanidin 3-glucoside 5-caffeoylglucoside + CoA + H+ | cytoplasm | - | KPNIH11_RS11320 | -
hydroxycinnamoyl-CoA:anthocyanidin 3,5-diglucoside 5-O-glucoside-6-O-hydroxycinnamoyltransferase | 4-coumaroyl-CoA(4-) + Cyanin <=> Cyanidin 3-O-beta-D-glucoside 5-O-(6-coumaroyl-beta-D-glucoside) + CoA | cytoplasm | - | KPNIH11_RS11320 | -
2-hydroxy-2,3-dihydrogenistein hydro-lyase (genistein-forming) | 2-Hydroxy-2,3-dihydrogenistein <=> Genistein + H2O | cytoplasm | - | WP_002894164.1 | -
Malonyl-CoA:anthranilate N-malonyltransferase | anthranilate + Malonyl-CoA <=> CoA + N-Malonylanthranilate | cytoplasm | - | WP_002889295.1 or KPNIH11_RS09495 | -
4-Methylcatechol:oxygen 1,2-oxidoreductase(decyclizing) | 4-Methylcatechol + O2 <=> 3-Methyl-cis,cis-muconate + 2 H+ | cytoplasm | - | WP_002906469.1 or KPNIH11_RS13825 | -
(R)-mandelate:NAD+ 2-oxidoreductase | NAD+ + (R)-Mandelate <=> Benzoylformate + H+ + NADH | cytoplasm | - | WP_002920570.1 or WP_002913227.1 or KPNIH11_RS18430 | -
quercetin:oxygen 2,3-oxidoreductase (decyclizing) | O2 + Quercetin <=> 2-Protocatechoylphloroglucinolcarboxylate + carbon monoxide | cytoplasm | - | WP_002898931.1 or WP_002920779.1 | -
(R)-(+)-Citronellal:NAD+ Oxidoreductase | H2O + NAD+ + (R)-(+)-Citronellal <=> Citronellate + 2 H+ + NADH | cytoplasm | - | KPNIH11_RS18430 or WP_002913227.1 or WP_002920570.1 | -
(S)-(-)-Citronellal:NAD+ Oxidoreductase | H2O + NAD+ + (S)-3,7-Dimethyloct-6-enal <=> Citronellate + 2 H+ + NADH | cytoplasm | - | WP_002913227.1 or WP_002920570.1 or KPNIH11_RS18430 | -
UDPglucose:trans-cinnamate beta-D-glucosyltransferase | trans-Cinnamate + UDPglucose <=> trans-Cinnamoyl beta-D-glucoside + UDP | cytoplasm | - | WP_002883321.1 | -
2,7,4-trihydroxyisoflavanone hydro-lyase (daidzein-forming) | 2,7,4-Trihydroxyisoflavanone <=> Daidzein + H2O | cytoplasm | - | WP_002894164.1 | -
thiomorpholine-3-carboxylate:NADP+ 5,6-oxidoreductase | NADP+ + Thiomorpholine 3-carboxylate <=> 3,4-Dehydrothiomorpholine-3-carboxylate + H+ + NADPH | cytoplasm | - | WP_002898812.1 or KPNIH11_RS20515 | -
thiomorpholine-3-carboxylate:NAD+ 5,6-oxidoreductase | NAD+ + Thiomorpholine 3-carboxylate <=> 3,4-Dehydrothiomorpholine-3-carboxylate + H+ + NADH | cytoplasm | - | KPNIH11_RS20515 or WP_002898812.1 | -
violaxanthin-neoxanthin isomerase (epoxide-opening) | Violaxanthin <=> Neoxanthin | cytoplasm | - | KPNIH11_RS10455 or KPNIH11_RS22400 or KPNIH11_RS25340 | -
violaxanthin-neoxanthin isomerase (epoxide-opening) | 9-cis-Neoxanthin <=> 9-cis-Violaxanthin | cytoplasm | - | KPNIH11_RS25340 or KPNIH11_RS22400 or KPNIH11_RS10455 | -

Genes: KPNIH11_RS26850, WP_002894164.1, KPNIH11_RS11320, WP_002889295.1, KPNIH11_RS09495, WP_002906469.1, KPNIH11_RS13825, WP_002888841.1, KPNIH11_RS09690, WP_002920570.1, WP_002913227.1, KPNIH11_RS18430, WP_002898931.1, WP_002920779.1, KPNIH11_RS08265, WP_002907788.1, WP_002883321.1, WP_002898812.1, KPNIH11_RS20515, KPNIH11_RS10455, KPNIH11_RS22400, KPNIH11_RS25340